KBase model GCF_000828655.1: Lysine biosynthesis
Organism: Pseudothermotoga caldifontis AZM44c09
8 reactions and 4 genes.
The model file names no subsystems; reactions are grouped by the subsystem or pathway that their identifiers have in BiGG, VMH, KEGG or MetaCyc, so a group may be only a fragment of its pathway.

1. LL-2,6-Diaminoheptanedioate 2-epimerase, EC 5.1.1.7
   LL-2,6-Diaminopimelate <=> meso-2,6-Diaminopimelate  (cytosol)
   Genes: TSP01S_RS02720

2. meso-2,6-diaminoheptanedioate:NADP+ oxidoreductase (deaminating), EC 1.4.1.16
   H2O + NADP + meso-2,6-Diaminopimelate <=> NADPH + NH3 + H+ + L-2-Amino-6-oxopimelate  (cytosol)
   Genes: TSP01S_RS02075

3. rxn03012, EC 3.5.99.-
   L-2-Amino-6-oxopimelate <=> H2O + H+ + tetrahydrodipicolinate  (cytosol)

4. Acetyl-CoA:L-2,3,4,5-tetrahydrodipicolinate N2-acetyltransferase, EC 2.3.1.89
   H2O + Acetyl-CoA + tetrahydrodipicolinate <=> CoA + L-2-Acetamido-6-oxopimelate  (cytosol)
   Genes: TSP01S_RS09575

5. meso-2,6-diaminoheptanedioate carboxy-lyase (L-lysine-forming), EC 4.1.1.20
   H+ + meso-2,6-Diaminopimelate => CO2 + L-Lysine  (cytosol)
   Genes: TSP01S_RS07725

6. UDP-N-acetylmuramoyl-L-alanyl-D-glutamate:(L)-meso-2,6-diaminoheptanedioate gamma-ligase (ADP-forming), EC 6.3.2.13
   ATP + meso-2,6-Diaminopimelate + UDP-N-acetylmuramoyl-L-alanyl-D-glutamate => ADP + Phosphate + H+ + UDP-N-acetylmuramoyl-L-alanyl-D-gamma-glutamyl-meso-2-6-diaminopimelate  (cytosol)

7. UDP-N-acetylmuramoyl-L-alanyl-D-glutamyl-meso-2,6-diaminoheptanedioate:D-alanyl-D-alanine ligase(ADP-forming), EC 6.3.2.10, 6.3.2.15
   ATP + Ala-Ala + UDP-N-acetylmuramoyl-L-alanyl-D-gamma-glutamyl-meso-2-6-diaminopimelate => ADP + Phosphate + H+ + UDP-N-acetylmuramoyl-L-alanyl-D-glutamyl-6-carboxy-L-lysyl-D-alanyl- D-alanine  (cytosol)

8. 2,3,4,5-Tetrahydrodipicolinate:NADP+ oxidoreductase, EC 1.3.1.26
   NADPH + H+ + Dihydrodipicolinate => NADP + tetrahydrodipicolinate  (cytosol)